Terpenoid backbone biosynthesis in Gardnerella vaginalis
Subsystem of 2702.492 (emmamglass/bacterialvaginosis_interactions), a genome-scale metabolic model of Gardnerella vaginalis. It holds 9 reactions and 6 genes.
The model file names no subsystems; reactions are grouped by the subsystem or pathway that their identifiers have in BiGG, VMH, KEGG or MetaCyc, so a group may be only a fragment of its pathway.
Gene identifiers with a prefix, such as gva:HMPREF0424_0360, appear to be sequence matches in KEGG and can belong to other species.

1. Hydroxymethylglutaryl-Coa Reductase, EC 1.1.1.88
   Mevalonic acid + 2 NAD + CoA <-> HMG-CoA + 2 NADH + 2 H+  (cytosol)
   Genes: gva:HMPREF0424_0360

2. Atp:(R)-5-Diphosphomevalonate Carboxy-Lyase (Adding Atp; Isopentenyl-Diphosphate-Forming), EC 4.1.1.33
   5-diphosphomevalonate + ATP -> Isopentenyldiphosphate + ADP + Phosphate + CO2  (cytosol)
   Genes: gva:HMPREF0424_0313

3. Isopentenylpyrophosphate Isomerase, EC 5.3.3.2
   Isopentenyldiphosphate <-> DMAPP  (cytosol)
   Genes: gva:HMPREF0424_0314

4. (2E,6E)-farnesyl diphosphate synthetase, EC 2.5.1.1
   Isopentenyldiphosphate + DMAPP -> PPi + H+ + Geranyldiphosphate  (cytosol)
   Genes: gva:HMPREF0424_0690

5. (2E,6E)-farnesyl diphosphate synthase, EC 2.5.1.10
   Geranyldiphosphate + Isopentenyldiphosphate -> Farnesyldiphosphate + PPi + H+  (cytosol)
   Genes: gva:HMPREF0424_0690

6. Trans,Trans-Farnesyl-Diphosphate:Isopentenyl-Diphosphate Farnesyltranstransferase, EC 2.5.1.29
   Isopentenyldiphosphate + Farnesyldiphosphate -> Geranylgeranyl diphosphate + PPi + H+  (cytosol)
   Genes: gva:HMPREF0424_0690

7. Di-Trans,Poly-Cis-Decaprenyl-Diphosphate:Isopentenyl-Diphosphate, EC 2.5.1.31
   trans,trans,cis-Geranylgeranyl diphosphate + 7 Isopentenyldiphosphate -> 7 PPi + 7 H+ + Bactoprenyl diphosphate  (cytosol)
   Genes: gva:HMPREF0424_0451

8. (E)-4-hydroxy-3-methylbut-2-en-1-yl diphosphate reductase, EC 1.17.1.2
   1-Hydroxy-2-methyl-2-butenyl 4-diphosphate + NADH + H+ -> H2O + NAD + DMAPP  (cytosol)
   Genes: tfr:BR63_04245

9. (E)-4-hydroxy-3-methylbut-2-en-1-yl diphosphate reductase, EC 1.17.1.2
   NADPH + H+ + 1-Hydroxy-2-methyl-2-butenyl 4-diphosphate -> H2O + NADP + Isopentenyldiphosphate  (cytosol)
   Genes: tfr:BR63_04245

Genes: gva:HMPREF0424_0314, gva:HMPREF0424_0360, gva:HMPREF0424_0451, gva:HMPREF0424_0313, tfr:BR63_04245, gva:HMPREF0424_0690